One subsystem of AGORA2 Enterococcus faecalis CH136, a genome-scale metabolic model of Enterococcus faecalis CH136, version 2.01: 16 reactions and 12 genes.

reaction | equation | compartment | EC | gene rule | PMID
Cytosine Deaminase | cytosine + Water + proton -> Ammonium + uracil | cytosol | 3.5.4.1 | UME_RS06525 or UME_RS09560 or UME_RS09555 or UME_RS06470 | -
Pyrimidine-Nucleoside Phosphorylase (Uracil) | hydrogenphosphate + Uridine <-> alpha-D-Ribose 1-phosphate + uracil | cytosol | 2.4.2.2, 2.4.2.3 | UME_RS04775 | -
pyrimidine nucleoside phosphorylase cytosine | cytosine + alpha-D-Ribose 1-phosphate <-> Cytidine + hydrogenphosphate | cytosol | 2.4.2.2 | UME_RS04775 | -
Cytidine Deaminase | Cytidine + Water + proton -> Ammonium + Uridine | cytosol | 3.5.4.5 | UME_RS04785 | -
DCMP Deaminase | dCMP + Water + proton <-> dUMP + Ammonium | cytosol | 3.5.4.12 | UME_RS15215 | -
5-Nucleotidase (dUMP) | dUMP + Water -> Deoxyuridine + hydrogenphosphate | cytosol | 3.1.3.5, 3.1.3.89 | UME_RS04360 | -
NAD dependent dihydoorotic acid dehydrogenase | (S)-dihydroorotate + Nicotinamide adenine dinucleotide -> proton + Nicotinamide adenine dinucleotide - reduced + Orotate | cytosol | - | 1158661.3.1584_11.peg or 1158661.3.1585_10.peg | -
Dihydropyrimidinase (5, 6-Dihydrouracil) | 5,6-dihydrouracil + Water -> N-carbamoyl-beta-alaninate + proton | cytosol | 3.5.2.2 | UME_RS15710 | -
Dihydropyrimidinase (Dihydrothymine) | 5,6-dihydrothymine + Water -> 3-Ureidoisobutyrate + proton | cytosol | 3.5.2.2 | UME_RS15710 | -
DUTP Diphosphatase | dUTP + Water -> dUMP + proton + Diphosphate | cytosol | 3.6.1.-, 3.6.1.23, 3.6.1.9 | UME_RS04260 | -
5-Methylcytosine aminohydrolase | 5-Methylcytosine + Water + proton -> Ammonium + Thymine | cytosol | 3.5.4.1 | UME_RS06525 or UME_RS09560 or UME_RS09555 or UME_RS06470 | -
5-Nucleotidase (UMP) | Water + UMP -> hydrogenphosphate + Uridine | cytosol | 3.1.3.5 | UME_RS04360 | -
5-Nucleotidase (dCMP) | dCMP + Water -> Deoxycytidine + hydrogenphosphate | cytosol | 3.1.3.5, 3.1.3.89 | UME_RS04360 | -
Deoxycytidine Deaminase | Deoxycytidine + Water + proton -> Deoxyuridine + Ammonium | cytosol | 3.5.4.5 | UME_RS04785 | -
5-Nucleotidase (CMP) | CMP + Water -> Cytidine + hydrogenphosphate | cytosol | 3.1.3.5, 3.1.3.91 | UME_RS04360 | -
5-Nucleotidase (dTMP) | dTMP + Water -> hydrogenphosphate + Thymidine | cytosol | 3.1.3.35, 3.1.3.5, 3.1.3.89 | UME_RS04360 | -

Genes: UME_RS06525, UME_RS09560, UME_RS09555, UME_RS06470, UME_RS04785, UME_RS15215, 1158661.3.1584_11.peg, 1158661.3.1585_10.peg, UME_RS15710, UME_RS04260, UME_RS04360, UME_RS04775

Subsystem: Pyrimidine catabolism